Escherichia_29 (cgj-tang/MAMBO_MCMC_run): genome-scale metabolic model of Escherichia coli MS 115-1
File Escherichia_29.xml in the GitHub repository cgj-tang/MAMBO_MCMC_run.

The model has 1797 reactions, 1666 metabolites and 1120 genes. Metabolites by compartment: cytosol_0 1513, extracellular_0 153.
The model file names no subsystems; reactions are grouped by the subsystem or pathway that their identifiers have in BiGG, VMH, KEGG or MetaCyc, so a group may be only a fragment of its pathway.

Subsystems (reactions, genes):
- Reactions with no subsystem: 431, 296
- Transport: 186, 274
- Exchange and demand reactions: 156, 0
- Purine metabolism: 71, 52
- Pyrimidine metabolism: 66, 51
- Arginine and proline metabolism: 32, 41
- Glycine, serine and threonine metabolism: 28, 46
- Fatty acid biosynthesis: 28, 11
- Porphyrin and chlorophyll metabolism: 25, 21
- Glycolysis / Gluconeogenesis: 24, 40
- Amino sugar and nucleotide sugar metabolism: 21, 20
- Alanine, aspartate and glutamate metabolism: 20, 25
- Phenylalanine, tyrosine and tryptophan biosynthesis: 20, 25
- Cysteine and methionine metabolism: 19, 21
- Phenylalanine metabolism: 19, 24
- Histidine metabolism: 19, 18
- Fructose and mannose metabolism: 18, 19
- Fatty acid elongation: 18, 5
- Glyoxylate and dicarboxylate metabolism: 18, 30
- Pentose and glucuronate interconversions: 18, 22
- Lipopolysaccharide biosynthesis: 18, 14
- Pyruvate metabolism: 17, 27
- Propanoate metabolism: 17, 25
- Pentose phosphate pathway: 17, 23
- Ubiquinone and other terpenoid-quinone biosynthesis: 16, 17
- Folate biosynthesis: 15, 12
- Pantothenate and CoA biosynthesis: 15, 12
- Nicotinate and nicotinamide metabolism: 15, 17
- Starch and sucrose metabolism: 14, 16
- Terpenoid backbone biosynthesis: 14, 10
- Galactose metabolism: 14, 13
- Vitamin B6 metabolism: 12, 12
- Lysine degradation: 11, 11
- Citrate cycle (TCA cycle): 11, 13
- Valine, leucine and isoleucine biosynthesis: 11, 7
- Glycerophospholipid metabolism: 10, 13
- Biosynthesis of unsaturated fatty acids: 10, 2
- One carbon pool by folate: 10, 7
- Glutathione metabolism: 9, 14
- Riboflavin metabolism: 9, 7
- Ascorbate and aldarate metabolism: 9, 8
- Valine, leucine and isoleucine degradation: 9, 9
- Primary bile acid biosynthesis: 8, 7
- Thiamine metabolism: 8, 7
- beta-Alanine metabolism: 8, 12
- Lysine biosynthesis: 8, 6
- Nitrogen metabolism: 8, 8
- Naphthalene degradation: 8, 7
- Peptidoglycan biosynthesis: 7, 5
- Tryptophan metabolism: 7, 5
- Taurine and hypotaurine metabolism: 6, 10
- Inositol phosphate metabolism: 6, 4
- Anthocyanin biosynthesis: 6, 1
- Streptomycin biosynthesis: 6, 5
- Retinol metabolism: 6, 7
- Methane metabolism: 5, 10
- Fatty Acid Degradation: 5, 10
- Geraniol degradation: 5, 4
- Biotin metabolism: 5, 7
- Sphingolipid metabolism: 4, 4
- Phenylpropanoid biosynthesis: 4, 1
- Carbon fixation in photosynthetic organisms: 4, 6
- D-Glutamine and D-glutamate metabolism: 4, 5
- Isoquinoline alkaloid biosynthesis: 4, 2
- Sulfur metabolism: 4, 5
- Drug metabolism - other enzymes: 4, 4
- Tyrosine metabolism: 4, 7
- Limonene and pinene degradation: 3, 3
- alpha-Linolenic acid metabolism: 3, 2
- Glycerolipid metabolism: 3, 9
- Cyanoamino acid metabolism: 3, 5
- Ether lipid metabolism: 3, 2
- superpathway of chorismate metabolism: 3, 3
- Polycyclic aromatic hydrocarbon degradation: 3, 2
- Butanoate metabolism: 3, 4
- Chloroalkane and chloroalkene degradation: 3, 7
- Drug metabolism - cytochrome P450: 3, 5
- Biosynthesis of siderophore group nonribosomal peptides: 2, 2
- Flavone and flavonol biosynthesis: 2, 2
- glycerol-3-phosphate to cytochrome bo oxidase electron transfer: 2, 3
- Lipid A-core biosynthesis (E. coli K-12): 2, 2
- Carbon fixation pathways in prokaryotes: 2, 10
- Steroid biosynthesis: 2, 1
- Xylene degradation: 2, 3
- Arachidonic acid metabolism: 2, 1
- D-Arginine and D-ornithine metabolism: 2, 2
- sophoraflavanone G biosynthesis: 2, 2
- Selenocompound metabolism: 2, 2
- adenosylcobalamin biosynthesis II (aerobic): 2, 1
- D-Alanine metabolism: 2, 2
- aerobic respiration I (cytochrome c): 2, 10
- Carotenoid biosynthesis: 2, 2
- L-carnitine degradation I: 2, 2
- Glycosphingolipid biosynthesis - ganglio series: 2, 2
- Zeatin biosynthesis: 2, 1
- long-chain fatty acid activation: 2, 2
- Aminobenzoate degradation: 2, 2
- methylglyoxal degradation VI: 1, 1
- S-adenosyl-L-methionine cycle I: 1, 1
- superpathway of purines degradation in plants: 1, 1
- homospermidine biosynthesis: 1, 1
- superpathway of (Kdo)2-lipid A biosynthesis: 1, 1
- (aminomethyl)phosphonate degradation: 1, 1
- kievitone detoxification: 1, 2
- Tropane, piperidine and pyridine alkaloid biosynthesis: 1, 1
- Phosphonate and phosphinate metabolism: 1, 1
- anaerobic aromatic compound degradation (Thauera aromatica): 1, 2
- iron reduction and absorption: 1, 2
- spermine and spermidine degradation I: 1, 1
- pyruvate fermentation to opines: 1, 1
- 2-O-alpha-mannosyl-D-glycerate degradation: 1, 1
- Flavonoid biosynthesis: 1, 1
- fructan biosynthesis: 1, 1
- glycerol degradation I: 1, 1
- citrate lyase activation: 1, 1
- superpathway of phospholipid biosynthesis I (bacteria): 1, 1
- Clavulanic acid biosynthesis: 1, 1
- Lipoic acid metabolism: 1, 2
- Indole alkaloid biosynthesis: 1, 1
- superoxide radicals degradation: 1, 3
- TCA cycle VII (acetate-producers): 1, 1
- glucose and glucose-1-phosphate degradation: 1, 1
- rubber biosynthesis: 1, 1
- Polyketide sugar unit biosynthesis: 1, 1
- galactitol degradation: 1, 1
- glycerol degradation V: 1, 3
- formaldehyde oxidation II (glutathione-dependent): 1, 1
- aromatic biogenic amine degradation (bacteria): 1, 1
- heterolactic fermentation: 1, 1
- superpathway of phospholipid biosynthesis II (plants): 1, 1
- ATP biosynthesis: 1, 6
- Penicillin and cephalosporin biosynthesis: 1, 1
- Caprolactam degradation: 1, 1
- superpathway of methylglyoxal degradation: 1, 2
- L-methionine degradation II: 1, 1
- lactose degradation II: 1, 1
- Toluene degradation: 1, 2
- ophiobolin F biosynthesis: 1, 1
- Synthesis and degradation of ketone bodies: 1, 1
- phenylmercury acetate degradation: 1, 1
- Benzoate degradation: 1, 2
- Metabolism of xenobiotics by cytochrome P450: 1, 5
- pyruvate to cytochrome bo oxidase electron transfer: 1, 1
- vicianin bioactivation: 1, 1
- L-lysine biosynthesis V: 1, 1
- Sesquiterpenoid and triterpenoid biosynthesis: 1, 1
- cinnamate esters biosynthesis: 1, 1
- Atrazine degradation: 1, 1
- superpathway of cytosolic glycolysis (plants), pyruvate dehydrogenase and TCA cycle: 1, 2
- trehalose biosynthesis I: 1, 1
- arsenic detoxification (mammals): 1, 2
- sedoheptulose bisphosphate bypass: 1, 1
- C5-Branched dibasic acid metabolism: 1, 1
- L-cysteine degradation III: 1, 1
- superpathway of purine nucleotides de novo biosynthesis II: 1, 1
- pentose phosphate pathway (oxidative branch) I: 1, 1
- Monoterpenoid biosynthesis: 1, 1
- beta-alanine biosynthesis II: 1, 1
- 2'-deoxymugineic acid phytosiderophore biosynthesis: 1, 1
- L-leucine degradation I: 1, 0

Biomass reaction GramNegativeBiomass auto biomass: 35.5403 H2O + 40.1102 ATP + 0.00309647 NAD + 0.00309647 NADP + 0.00309647 CoA + 0.00309647 FAD + 0.00309647 Pyridoxal phosphate + 0.00309647 S-Adenosyl-L-methionine + 0.219088 L-Glutamate + 0.00309647 Heme + 0.00309647 Mn2+ + 0.50987 Glycine + 0.00309647 Zn2+ + 0.427934 L-Alanine + 0.135407 GTP + 0.285438 L-Lysine + 0.200831 L-Aspartate + 0.00309647 GSH + 0.00309647 Sulfate + 0.246697 L-Arginine + 0.0841036 CTP + 0.219088 L-Glutamine + 0.179456 L-Serine + 0.00309647 TPP + 0.00309647 Cu2+ + 0.127801 L-Methionine + 0.0908319 UTP + 0.00309647 Ca2+ + 0.0472019 L-Tryptophan + 0.154519 L-Phenylalanine + 0.120677 L-Tyrosine + 0.0761465 L-Cysteine + 0.00309647 Tetrahydrofolate + 0.00309647 Cl- + 0.375389 L-Leucine + 0.0158604 dATP + 0.00309647 Putrescine + 0.0792636 L-Histidine + 0.184355 L-Proline + 0.200831 L-Asparagine + 0.00309647 Co2+ + 0.352233 L-Valine + 0.211073 L-Threonine + 0.00309647 Calomide + 0.00309647 10-Formyltetrahydrofolate + 0.00309647 K+ + 0.00309647 Riboflavin + 0.0161808 dGTP + 0.00309647 Mg + 0.00309647 Spermidine + 0.241799 L-Isoleucine + 0.00309647 5-Methyltetrahydrofolate + 0.0161808 dCTP + 0.0158604 TTP + 0.00309647 Siroheme + 0.0250106 Bactoprenyl diphosphate + 0.00309647 Fe2+ + 0.00309647 fe3 + 0.00309647 ACP + 0.00309647 2-Demethylmenaquinone 8 + 0.0250106 core oligosaccharide lipid A + 0.00309647 Menaquinone 8 + 0.010648 phosphatidylethanolamine dioctadecanoyl + 0.010648 Phosphatidylglycerol dioctadecanoyl + 0.00309647 Ubiquinone-8 + 0.0250106 Peptidoglycan polymer (n subunits) + 0.010648 Diisoheptadecanoylphosphatidylethanolamine + 0.010648 Dianteisoheptadecanoylphosphatidylethanolamine + 0.010648 Diisoheptadecanoylphosphatidylglycerol + 0.010648 Dianteisoheptadecanoylphosphatidylglycerol + 0.010648 Stearoylcardiolipin (B. subtilis) + 0.010648 Isoheptadecanoylcardiolipin (B. subtilis) + 0.010648 Anteisoheptadecanoylcardiolipin (B. subtilis) + Protein biosynthesis + DNA replication + RNA transcription => 40 ADP + 39.9969 Phosphate + 0.4846 PPi + 40 H+ + 0.00309647 Dimethylbenzimidazole + 0.00309647 Cobinamide + Biomass + 0.00309647 apo-ACP + 0.0250106 Peptidoglycan polymer (n-1 subunits)